test (samseaver/omic_amn_mm): Valine, leucine and isoleucine degradation
Organism: Arabidopsis thaliana
6 reactions and 2 genes.
The model file names no subsystems; reactions are grouped by the subsystem or pathway that their identifiers have in BiGG, VMH, KEGG or MetaCyc, so a group may be only a fragment of its pathway.

reaction | equation | compartment | EC | gene rule | PMID
Branched-chain-amino-acid aminotransferase | 2-Oxoglutarate + L-Isoleucine -> L-Glutamate + 3MOP | stroma | 2.6.1.42 | BCAT-2 or BCAT3 | -
Branched-chain-amino-acid aminotransferase | L-Glutamate + 3MOP -> 2-Oxoglutarate + L-Isoleucine | stroma | 2.6.1.42 | - | -
BRANCHED-CHAINAMINOTRANSFERLEU-RXN | 2-Oxoglutarate + L-Leucine -> L-Glutamate + 4MOP | stroma | 2.6.1.42, 2.6.1.6, 2.6.1.67 | BCAT-2 or BCAT3 | -
BRANCHED-CHAINAMINOTRANSFERLEU-RXN | L-Glutamate + 4MOP -> 2-Oxoglutarate + L-Leucine | stroma | 2.6.1.42, 2.6.1.6, 2.6.1.67 | - | -
L-Valine:2-oxoglutarate aminotransferase | 2-Oxoglutarate + L-Valine -> L-Glutamate + 3-Methyl-2-oxobutanoate | stroma | 2.6.1.42, 2.6.1.6 | BCAT-2 or BCAT3 | -
L-Valine:2-oxoglutarate aminotransferase | L-Glutamate + 3-Methyl-2-oxobutanoate -> 2-Oxoglutarate + L-Valine | stroma | 2.6.1.42, 2.6.1.6 | - | -

Genes: BCAT-2, BCAT3